bsubtilis (hollowjellyfish0405/GEM-Analysis-gapseq-AlphaGEM-Zebrafish): toluene degradation to 2-hydroxypentadienoate I (via o-cresol)
Organism: an organism or community that the file does not name
6 reactions and 1 gene.

reaction | equation | compartment | EC | gene rule | PMID
rxn00587_c0: Catechol:oxygen 2,3-oxidoreductase(decyclizing) | O2 + Catechol => H+ + 2-Hydroxymuconic semialdehyde | cytosol | 1.13.11.2 | sp_P54721_P54721 | -
rxn02861_c0: 3-Methylcatechol:oxygen 2,3-oxidoreductase(decyclizing) | O2 + 3-Methylcatechol => H+ + 2-Hydroxy-6-oxo-hept-2,4-dienoate | cytosol | 1.13.11.2 | sp_P54721_P54721 | -
rxn03607_c0: 4-Methylcatechol:oxygen 2,3-oxidoreductase(decyclizing) | O2 + 4-Methylcatechol => H+ + 2-Hydroxy-5-methyl-cis,cis-muconic semialdehyde | cytosol | 1.13.11.2 | sp_P54721_P54721 | -
rxn03704_c0: rxn03704 | O2 + 3-Vinylcatechol => H+ + 2-Hydroxy-6-oxoocta-2,4,7-trienoate | cytosol | 1.13.11.2 | sp_P54721_P54721 | -
rxn03706_c0: rxn03706 | O2 + 4-Chlorocatechol => H+ + 5-Chloro-2-hydroxymuconic semialdehyde | cytosol | 1.13.11.2 | sp_P54721_P54721 | -
rxn07602_c0: 2,3-dihydroxybenzenesulfonate 2,3-dioxygenase | H2O + O2 + 3-Sulfocatechol => 2 H+ + Sulfite + 2-Hydroxymuconate | cytosol | 1.13.11.2 | sp_P54721_P54721 | -